Purine metabolism in an organism or community that the file does not name
Subsystem of SRR9220699.asm1 (Gibbons-Lab/2021_microbiome_course_data), a genome-scale metabolic model of an organism or community that the file does not name. It holds 15 reactions and 9 genes.
The model file names no subsystems; reactions are grouped by the subsystem or pathway that their identifiers have in BiGG, VMH, KEGG or MetaCyc, so a group may be only a fragment of its pathway.

reaction | equation | compartment | EC | gene rule | PMID
AGPOP: DGTP:pyruvate 2-O-phosphotransferase, cytosol | DGDP + H+ + Phosphoenolpyruvate => DGTP + Pyruvate | cytosol | 2.7.1.40 | k141_61_10 | -
ANTDR | ATP + Reduced FMN => DATP + FMN C17H19N4O9P + H2O | cytosol | - | k141_61_277 | -
AP3S | ADP + ATP + 4 H+ => P1,P3-Bis(5-adenosyl) triphosphate + Diphosphate | cytosol | - | k141_77_105 | -
TPHAP | H2O + P1,P3-Bis(5-adenosyl) triphosphate => ADP + AMP + 5 H+ | cytosol | - | - | -
ATAH_1 | Allantoate + H2O <=> (-)-Ureidoglycolate + Urea | cytosol | - | - | -
DADNK: Deoxyadenosine kinase | ATP + Deoxyadenosine => ADP + DAMP + H+ | cytosol | 2.7.1.145, 2.7.1.74, 2.7.1.76 | k141_112_26 | -
DGNSK: Deoxyguanosine kinase | ATP + Deoxyguanosine => ADP + DGMP + H+ | cytosol | 2.7.1.113, 2.7.1.145, 2.7.1.74 | k141_112_26 or k141_77_76 | -
GDPDPKE | ATP + GTP + 6 H+ => AMP + PppGpp | cytosol | - | k141_58_13 or k141_59_32 | -
GDTPR | H2O + PppGpp => 8 H+ + Phosphate + Guanosine 3',5'-bis(diphosphate) | cytosol | - | k141_58_13 | -
PPGPPDPE | H2O + PppGpp => GTP + 7 H+ + Diphosphate | cytosol | - | k141_59_32 | -
GNNUC: Ribosylpyrimidine nucleosidase | Guanosine + H2O => Guanine + D-Ribose | cytosol | 3.2.2.1, 3.2.2.8 | k141_65_89 | -
NDPK9: Nucleoside diphosphate kinase  ATPIDP | ATP + IDP <=> ADP + ITP | cytosol | 2.7.4.6 | k141_54_57 | -
R1PI | 2-Deoxy-D-ribose 1-phosphate + 2 H+ <=> 2-deoxy-alpha-D-ribose 1-phosphate | cytosol | - | - | -
RNTR2_2 | Reduced FMN + GTP => DGTP + FMN C17H19N4O9P + H2O | cytosol | - | k141_61_277 | -
r0280: DATP:pyruvate O2-phosphotransferase Purine metabolism EC:2.7.1.40 | DADP + H+ + Phosphoenolpyruvate => DATP + Pyruvate | cytosol | 2.7.1.40 | k141_61_10 | -